Glyoxylate Metabolism in an organism or community that the file does not name
Subsystem of mutant_thrA (IdunBurgos/SteadierCom-Case-Studies), a genome-scale metabolic model of an organism or community that the file does not name. It holds 5 reactions and 4 genes.
The model file names no subsystems; reactions are grouped by the subsystem or pathway that their identifiers have in BiGG, VMH, KEGG or MetaCyc, so a group may be only a fragment of its pathway.

1. Glycerate kinase, EC 2.7.1.31
   ATP + (R)-Glycerate => 3-Phospho-D-glycerate + ADP + H+  (cytosol)
   Genes: glxK

2. Dehydroglycine Hydratase
   Dehydroglycine + H2O + H+ => Glyoxylate + Ammonium  (cytosol)
   Genes: none (spontaneous)

3. Glyoxalate carboligase, EC 4.1.1.47
   2 Glyoxylate + H+ => 2-Hydroxy-3-oxopropanoate + CO2  (cytosol)
   Genes: gcl

4. Glycolate dehydrogenase (NAD), EC 1.1.1.79, 1.1.1.26, 1.1.1.29
   Glyoxylate + H+ + NADH => Glycolate + NAD+  (cytosol)
   Genes: ghrB or ghrA

5. Glycolate dehydrogenase (NADP), EC 1.1.1.79
   Glyoxylate + H+ + NADPH => Glycolate + NADP+  (cytosol)
   Genes: ghrA or ghrB

Genes: gcl, ghrB, ghrA, glxK